Aminosugar metabolism in Enterococcus faecium E1634
Subsystem of AGORA2 Enterococcus faecium E1634, a genome-scale metabolic model of Enterococcus faecium E1634, version 2.01. It holds 12 reactions and 12 genes.

1. N-Acetylglucosamine Kinase, EC 2.7.1.59
   N-acetyl-D-glucosamine + ATP => N-acetyl-D-glucosamine 6-phosphate(2-) + ADP + H+  (cytosol)
   Rhea 17420; KEGG R01201; MetaNetX MNXR95249

2. N-Acetylglucosamine-6-Phosphate Deacetylase, EC 3.5.1.25
   N-acetyl-D-glucosamine 6-phosphate(2-) + H2O => Acetate + D-Glucosamine 6-phosphate  (cytosol)
   Genes: OIW_RS09060
   Rhea 22939; KEGG R02059; MetaNetX MNXR95528

3. Glucosamine-6-Phosphate Deaminase, EC 3.5.99.6
   D-Glucosamine 6-phosphate + H2O => D-Fructose 6-phosphate + Ammonium  (cytosol)
   Genes: OIW_RS15740
   Rhea 12175; KEGG R00765; MetaNetX MNXR99905

4. Glutamine-Fructose-6-Phosphate Transaminase, EC 2.6.1.16
   D-Fructose 6-phosphate + L-glutamine => D-Glucosamine 6-phosphate + L-glutamate  (cytosol)
   Genes: 1138910.3.215.peg
   MetaNetX MNXR100107

5. N-acetylmannosamine 6-phosphate epimerase, EC 5.1.3.9
   N-acetyl-D-mannosamine 6-phosphate(2-) <=> N-acetyl-D-glucosamine 6-phosphate(2-)  (cytosol)
   Genes: OIW_RS07730
   MetaNetX MNXR81674

6. UDP-N-Acetylglucosamine Diphosphorylase, EC 2.7.7.23
   N-Acetyl-D-glucosamine 1-phosphate + H+ + UTP => Diphosphate + UDP-N-acetyl-alpha-D-glucosamine(2-)  (cytosol)
   Genes: 1138910.3.1381_5_4.peg
   MetaNetX MNXR105033

7. UDP-N-acetylglucosamine 2-epimerase, EC 5.1.3.14
   UDP-N-acetyl-alpha-D-glucosamine(2-) <=> UDP-N-acetyl-D-mannosamine  (cytosol)
   Genes: OIW_RS12950
   MetaNetX MNXR55976

8. beta-1,4-N-acetylmannosaminyltransferase, EC 2.4.1.187
   UDP-N-acetyl-D-mannosamine + Undecaprenyl diphospho N-acetyl-glucosamine <=> N-Acetyl-beta-D-mannosaminyl-1,4-N-acetyl-D- glucosaminyldiphosphoundecaprenol + H+ + UDP  (cytosol)
   MetaNetX MNXR71097

9. UDP-N-acetyl-D-glucosamine 2-epimerase (Hydrolysis), EC 3.2.1.183, 5.1.3.14, 5.1.3.7
   H2O + UDP-N-acetyl-alpha-D-glucosamine(2-) <=> N-acetyl-D-mannosamine + H+ + UDP  (cytosol)
   Genes: OIW_RS12950
   KEGG R00414; MetaNetX MNXR105025

10. N-Acetyl-D-Mannosamine Kinase, EC 2.7.1.60
   N-acetyl-D-mannosamine + ATP => N-acetyl-D-mannosamine 6-phosphate(2-) + ADP + H+  (cytosol)
   Genes: OIW_RS13340
   Rhea 25256; KEGG R02705; MetaNetX MNXR95805

11. UDP-N-Acetylglucosamine 4-Epimerase, EC 5.1.3.7
   UDP-N-acetyl-alpha-D-glucosamine(2-) <=> UDP-N-acetyl-D-galactosamine(2-)  (cytosol)
   Genes: OIW_RS06635 or OIW_RS17475 or OIW_RS12975
   MetaNetX MNXR55978

12. UDP-N-acetylglucosamine 1-carboxyvinyltransferase (EC 2.5.1.7)
   Phosphoenolpyruvate + UDP-N-acetyl-alpha-D-glucosamine(2-) <=> phosphate + UDP-N-acetyl-3-O-(1-carboxyvinyl)-D-glucosamine  (cytosol)
   Genes: OIW_RS16840 or OIW_RS13360
   MetaNetX MNXR55980

Genes: OIW_RS09060, OIW_RS07730, OIW_RS13340, OIW_RS15740, 1138910.3.215.peg, OIW_RS12950, OIW_RS06635, OIW_RS17475, OIW_RS12975, OIW_RS16840, OIW_RS13360, 1138910.3.1381_5_4.peg